One subsystem of iJN1463 (areias03/tmCOM), a genome-scale metabolic model of an organism or community that the file does not name: 3 reactions.
The model file names no subsystems; reactions are grouped by the subsystem or pathway that their identifiers have in BiGG, VMH, KEGG or MetaCyc, so a group may be only a fragment of its pathway.

- 2-phospho-4-(cytidine 5'-diphospho)-2-C-methyl-D-erythritol → 2-C-methyl-D-erythritol 2,4-cyclodiphosphate + CMP C9H12N3O8P in the cytosol. 2-C-methyl-D-erythritol 2,4-cyclodiphosphate synthase (EC 4.6.1.12), no gene assigned.
- 2-C-methyl-D-erythritol 4-phosphate + CTP C9H12N3O14P3 → 4-(cytidine 5'-diphospho)-2-C-methyl-D-erythritol + Diphosphate in the cytosol. 2-C-methyl-D-erythritol 4-phosphate cytidylyltransferase, no gene assigned.
- 2-phospho-4-(cytidine 5'-diphospho)-2-C-methyl-D-erythritol → 2-C-methyl-D-erythritol 2,4-cyclodiphosphate + CMP C9H12N3O8P in the cytosol. 2-C-methyl-D-erythritol 2,4-cyclodiphosphate synthase (EC 4.6.1.12), no gene assigned.

Subsystem: Cofactor and Prosthetic Group Biosynthesis, Terpenoid backbone biosynthesis